One subsystem of AGORA2 Salmonella enterica subsp enterica serovar Enteritidis str CDC 2010K 1444, a genome-scale metabolic model of Salmonella enterica subsp enterica serovar Enteritidis str CDC 2010K 1444, version 2.01: 17 reactions and 15 genes.

1. ATP phosphoribosyltransferase, EC 2.4.2.17
   ATP + 5-Phospho-alpha-D-ribose 1-diphosphate => Diphosphate + 1-(5-Phosphoribosyl)-ATP  (cytosol)
   Genes: 886716.3.2733_1.peg

2. phosphoribosyl-ATP pyrophosphatase, EC 3.6.1.31
   H2O + 1-(5-Phosphoribosyl)-ATP => H+ + Diphosphate + 1-(5-Phosphoribosyl)-AMP  (cytosol)
   Genes: 886716.3.2740_5_4.peg

3. phosphoribosyl-AMP cyclohydrolase, EC 3.5.4.19
   H2O + 1-(5-Phosphoribosyl)-AMP => 1-(5-Phosphoribosyl)-5-[(5-phosphoribosylamino)methylideneamino]imidazole-4-carboxamide  (cytosol)
   Genes: 886716.3.2740_5_4.peg

4. 1-(5-phosphoribosyl)-5-[(5-phosphoribosylamino)methylideneamino)imidazole-4-carboxamide isomerase, EC 5.3.1.16
   1-(5-Phosphoribosyl)-5-[(5-phosphoribosylamino)methylideneamino]imidazole-4-carboxamide <=> 5-[(5-phospho-1-deoxyribulos-1-ylamino)methylideneamino]-1-(5-phosphoribosyl)imidazole-4-carboxamide  (cytosol)
   Genes: 886716.3.2738_6.peg

5. Imidazole-glycerol-3-phosphate synthase, EC 2.4.2.-
   L-glutamine + 5-[(5-phospho-1-deoxyribulos-1-ylamino)methylideneamino]-1-(5-phosphoribosyl)imidazole-4-carboxamide => 5-Amino-1-(5-Phospho-D-ribosyl)imidazole-4-carboxamide + D-erythro-1-(Imidazol-4-yl)glycerol 3-phosphate + L-glutamate + H+  (cytosol)
   Genes: 886716.3.2737_7.peg

6. imidazoleglycerol-phosphate dehydratase, EC 4.2.1.19
   D-erythro-1-(Imidazol-4-yl)glycerol 3-phosphate => H2O + 3-(Imidazol-4-yl)-2-oxopropyl phosphate  (cytosol)
   Genes: 886716.3.2736_11_8.peg

7. Histidinol-phosphate aminotransferase (EC 2.6.1.9)
   2-Oxoglutarate + L-Histidinol phosphate <=> L-glutamate + 3-(Imidazol-4-yl)-2-oxopropyl phosphate  (cytosol)
   Genes: 886716.3.2735_9.peg

8. histidinol-phosphatase, EC 3.1.3.15
   H2O + L-Histidinol phosphate => L-Histidinol + phosphate  (cytosol)
   Genes: 886716.3.2736_11_8.peg

9. histidinol dehydrogenase, EC 1.1.1.23
   H2O + L-Histidinol + 2 NAD+ => 3 H+ + L-histidine + 2 NADH  (cytosol)
   Genes: 886716.3.2734_15.peg

10. Histidase, EC 4.3.1.3
   L-histidine => Ammonium + Urocanate  (cytosol)
   Genes: SEEE1444_RS40270

11. Urocanase, EC 4.2.1.49
   H2O + Urocanate => 4-Imidazolone-5-propanoate  (cytosol)
   Genes: SEEE1444_RS40275

12. Imidazolonepropionase, EC 3.5.2.7
   4-Imidazolone-5-propanoate + H2O => N-Formimidoyl-L-glutamate + H+  (cytosol)
   Genes: SEEE1444_RS40290

13. formimidoylglutamase, EC 3.5.3.8
   N-Formimidoyl-L-glutamate + H2O + H+ => Formamide + L-glutamate  (cytosol)
   Genes: SEEE1444_RS40285

14. L-histidinol:NAD+ oxidoreductase
   L-Histidinol + NAD+ <=> H+ + L-Histidinal + NADH  (cytosol)
   Genes: SEEE1444_RS37020

15. L-histidinal:NAD+ oxidoreductase
   H2O + L-Histidinal + NAD+ => 2 H+ + L-histidine + NADH  (cytosol)
   Genes: SEEE1444_RS37020

16. Imidazole Acetaldeyde Dehydrogenase, EC 1.2.1.3
   H2O + imidazole-4-acetaldehyde + NAD+ => 2 H+ + imidazol-4-ylacetate + NADH  (cytosol)
   Genes: SEEE1444_RS45285

17. iad[c] amidohydrolase, EC 3.5.1.4
   H2O + Indole-3-acetamide => indole-3-acetate + Ammonium  (cytosol)
   Genes: SEEE1444_RS31145 or SEEE1444_RS29590

Genes: 886716.3.2733_1.peg, SEEE1444_RS40285, SEEE1444_RS40270, 886716.3.2734_15.peg, SEEE1444_RS37020, 886716.3.2736_11_8.peg, 886716.3.2735_9.peg, 886716.3.2737_7.peg, SEEE1444_RS45285, SEEE1444_RS31145, SEEE1444_RS29590, SEEE1444_RS40290, 886716.3.2740_5_4.peg, 886716.3.2738_6.peg, SEEE1444_RS40275

Subsystem: Histidine metabolism